Transport, Peroxisomal in Homo sapiens
Subsystem of HCC_2998_Zielinski_2017_core (PhysiCelldFBA/dfba_sbml_models), a genome-scale metabolic model of Homo sapiens. It holds 12 reactions.
The model file names no subsystems; reactions are grouped by the subsystem or pathway that their identifiers have in BiGG, VMH, KEGG or MetaCyc, so a group may be only a fragment of its pathway.

1. ADP transporter, peroxisomal (ADPtx)
   ADP [cytosol] <-> ADP [peroxisome]

2. ATP transporter, peroxisomal (ATPtx)
   ATP [cytosol] <-> ATP [peroxisome]

3. CO2 peroxisomal transport (CO2tp)
   CO2 [cytosol] <-> CO2 [peroxisome]

4. coenzyme A transport, peroxisomal (COAtp)
   CoA [cytosol] <-> CoA [peroxisome]

5. lipid, flip-flop intracellular transport (FRDPtr)
   Farnesyl diphosphate [peroxisome] <-> Farnesyl diphosphate [endoplasmic reticulum]

6. H2O transport, peroxisomal (H2Otp)
   H2O [cytosol] <-> H2O [peroxisome]

7. Hydroxymethylglutaryl-CoA reversible peroxisomal transport (HMGCOAtx)
   Hydroxymethylglutaryl-CoA [cytosol] <-> Hydroxymethylglutaryl-CoA [peroxisome]

8. H transporter, peroxisome (Htx)
   H+ [cytosol] <-> H+ [peroxisome]

9. NADPH transporter, peroxisome (NADPHtxu)
   NADPH [cytosol] -> NADPH [peroxisome]

10. NADP transporter, peroxisome (NADPtxu)
   NADP+ [peroxisome] -> NADP+ [cytosol]

11. O2  transport, peroxisomal (O2tp)
   O2 [cytosol] <-> O2 [peroxisome]

12. Diphosphate transporter, peroxisome (PPItx)
   Diphosphate [cytosol] <-> Diphosphate [peroxisome]